ethanolamine utilization in an organism or community that the file does not name
Subsystem of Faecimonas_intestinavium_corn_gapFilled_adapted (ParkinsonLab/Chicken_microbiome), a genome-scale metabolic model of an organism or community that the file does not name. It holds 5 reactions and 5 genes.

1. acetaldehyde:NAD+ oxidoreductase (CoA-acetylating), EC 1.2.1.10
   NAD + CoA + Acetaldehyde ⇌ H+ + NADH + Acetyl-CoA  (cytosol)
   Genes: k141_610_11581_14142

2. acetyl-CoA:phosphate acetyltransferase, EC 2.3.1.8
   Phosphate + Acetyl-CoA ⇌ CoA + Acetylphosphate  (cytosol)
   Genes: k141_571_42264_41278

3. ATP:acetate phosphotransferase, EC 2.7.2.1
   ATP + Acetate ⇌ ADP + Acetylphosphate  (cytosol)
   Genes: k141_452_8037_6868 or k141_452_11753_10572

4. butanal:NAD+ oxidoreductase (CoA-acylating), EC 1.2.1.57
   NAD + CoA + Butanal ⇌ H+ + NADH + Butyryl-CoA  (cytosol)
   Genes: k141_610_11581_14142

5. Propane-1,3-diol:NAD+ 1-oxidoreductase, EC 1.1.1.202
   H+ + NADH + Propanal ⇌ NAD + Optal  (cytosol)
   Genes: k141_595_3398_4549 or k141_610_11581_14142

Genes: k141_610_11581_14142, k141_571_42264_41278, k141_452_8037_6868, k141_452_11753_10572, k141_595_3398_4549